Exchange/demand reaction in Escherichia coli KTE59
Subsystem of AGORA2 Escherichia coli KTE59, a genome-scale metabolic model of Escherichia coli KTE59, version 2.01. It holds 570 reactions and 117 genes.

reaction | equation | compartment | EC | gene rule | PMID
DM_atp_c_: Demand for ATP, Cytosolic | ATP + H2O => ADP + H+ + phosphate | cytosol | - | - | -
dreplication: DNA replication | => DNA replication | cytosol | - | unknown genes and A1SQ_RS15725 and (WP_001281253.1 or A1SQ_RS09875) and A1SQ_RS01090 and (A1SQ_RS02155 or WP_000059111.1) and unknown gene and (WP_001304419.1 or A1SQ_RS14400) and A1SQ_RS05535 and A1SQ_RS18930 and unknown gene and A1SQ_RS02160 and A1SQ_RS05620 and (WP_000918851.1 or A1SQ_RS05350 or WP_000761791.1 or A1SQ_RS02505) and A1SQ_RS09095 and A1SQ_RS20210 and (A1SQ_RS02170 or WP_001298010.1) and unknown genes and A1SQ_RS17845 and A1SQ_RS00415 and (WP_000126681.1 or A1SQ_RS23330 or A1SQ_RS01485 or WP_001588501.1 or WP_000290818.1) | -
pbiosynthesis: Protein biosynthesis | => Protein biosynthesis | cytosol | - | A1SQ_RS20190 and A1SQ_RS15775 and A1SQ_RS04185 and A1SQ_RS04235 and A1SQ_RS22250 and A1SQ_RS04925 and A1SQ_RS02600 and A1SQ_RS16615 and A1SQ_RS11985 and A1SQ_RS12740 and A1SQ_RS21005 and A1SQ_RS04225 and A1SQ_RS03895 and A1SQ_RS04260 and A1SQ_RS04280 and A1SQ_RS04255 and A1SQ_RS04285 and A1SQ_RS00125 and A1SQ_RS08220 and A1SQ_RS05355 and A1SQ_RS04640 and (A1SQ_RS19740 or A1SQ_RS04295) and A1SQ_RS12730 and A1SQ_RS04190 and A1SQ_RS04820 and A1SQ_RS02605 and A1SQ_RS04200 and A1SQ_RS04215 and A1SQ_RS04245 and A1SQ_RS04250 and A1SQ_RS04220 and A1SQ_RS04825 and A1SQ_RS09150 and A1SQ_RS04240 and (A1SQ_RS22935 or A1SQ_RS06670) and A1SQ_RS04230 and A1SQ_RS04210 and A1SQ_RS12725 and A1SQ_RS04305 and A1SQ_RS04270 and unknown gene and A1SQ_RS04310 and A1SQ_RS04275 and A1SQ_RS04085 and A1SQ_RS04300 and A1SQ_RS20285 and A1SQ_RS04205 and A1SQ_RS04195 and A1SQ_RS12720 and A1SQ_RS04265 and A1SQ_RS22260 and A1SQ_RS02960 and A1SQ_RS21015 and unknown gene and A1SQ_RS07680 and A1SQ_RS02955 and A1SQ_RS04080 and A1SQ_RS12035 and unknown gene and A1SQ_RS02150 and A1SQ_RS16450 and A1SQ_RS18645 and A1SQ_RS12735 and A1SQ_RS17835 and (A1SQ_RS00410 or A1SQ_RS19735) and A1SQ_RS21965 and A1SQ_RS08670 and A1SQ_RS00130 and (A1SQ_RS04355 or WP_000004421.1) and A1SQ_RS10445 and A1SQ_RS00120 and A1SQ_RS22245 and A1SQ_RS08235 and A1SQ_RS04320 and A1SQ_RS04635 and A1SQ_RS13115 and unknown gene | -
rtranscription: RNA transcription | => RNA transcription | cytosol | - | A1SQ_RS00115 and (A1SQ_RS05345 or WP_000437380.1) and (WP_000239730.1 or A1SQ_RS02145) and (WP_001031057.1 or A1SQ_RS04905) and A1SQ_RS09425 and A1SQ_RS05400 and A1SQ_RS04315 and A1SQ_RS08230 and unknown genes and A1SQ_RS00110 and A1SQ_RS08435 and unknown gene | -
Boundary reactions, cytosol, leaves the system: 4-Hydroxy-benzyl alcohol; 5-deoxyribose; 5-Methylthio-D-ribose; S-Adenosyl-4-methylthio-2-oxobutanoate; glycolaldehyde; Hydroquinone; Sodium; Biotin; 5-Deoxyadenosine; glycine betaine; KDO(2)-lipid IV(A) with laurate; [ThiS protein].
Boundary reactions, cytosol, both ways: 4,5-dihydroxy-2,3-pentanedione; Produced biomass; 5,6-Dimethylbenzimidazole; Sulfur; Thiocarboxy-[ThiS protein].
Boundary reactions, extracellular space, both ways: 1,5-Diaminopentane; 1-hydroxy S-ibuprofen; 1-hydroxy S-ibuprofen-glucuronide; 1-OH-midazolam-glucuronide; 1-OH-midazolam; 2-Dehydro-3-deoxy-D-gluconate; 2-Demethylmenaquinone 8; 2-hydroxy-atorvastatin-acid / ortho-hydroxy-atorvastatin acid; 2-hydroxy-atorvastatin-acyl-glucuronide; 2-hydroxy-atorvastatin-lactone / ortho-hydroxy-atorvastatin lactone; 2-hydroxy-atorvastatin-lactone-glucuronide; 2-hydroxy-S-ibuprofen; 2-hydroxy S-ibuprofen-glucuronide; 2-Oxobutanoate; 2-Hydroxycarbamazepine; 2-Hydroxy Carbamazepine Glucuronide; 2-Hydroxymetronidazole; 2-Hydroxymetronidazole Glucuronide; 3-hydroxy S-ibuprofen; 3-hydroxy S-ibuprofen-glucuronide; 3-methoxy-acetaminophen; 3-Hydroxycarbamazepine; 3-Hydroxy Carbamazepine Glucuronide; 3-Hydroxydesloratadine; 3-Hydroxydesloratadine Glucuronide; 3-Hydroxy N-Desethylamiodarone (3-Hydroxy_MDEA) (M8); 3-Hydroxy N-Desethylamiodarone Glucuronide (3-Hydroxy_MDEA_Glc) (M15); 3-Hydroxymorphinan; 3-Hydroxymorphinan O-Glucuronide; 4-Aminobutanoate; 4-Aminobenzoate; 4-Dehydroxytempol; 4-Dehydroxytempol 1-O-Glucuronide; 4-OH-midazolam-glucuronide; 4-Hydroxydiclofenac; 4-Hydroxydiclofenac Glucuronide; 4-Hydroxybenzyl Ketoprofen; 4-Hydroxybenzyl Ketoprofen Glucuronide; 4-Hydroxy Levamisole (M1); 4-Hydroxy Levamisole Glucuronide; 4-Hydroxymethamphetamine; 4-Hydroxymethamphetamine Glucuronide; 4-Hydroxypropanolol; 4-Hydroxypropranolol Glucuronide; 4-Hydroxytriazolam; 4-Hydroxy Triazolam Glucuronide; 4-Hydroxyvoriconazole; 4-Hydroxyvoriconazole Glucuronide; 4-OH-midazolam; 5-Aminosalicylic Acid (Mesalamine); 5-Fluorouracil; 5-Methyltetrahydrofolate; 5-Hydroxy-Sulfapyridine; 5-Hydroxy-Sulfapyridine-O-Glucuronide; 5-hydroxy-fluvastatin; 5-hydroxy-fluvastatin-glucuronide; 6-beta-OH-gliclazide; 6-beta-OH-gliclazide-glucuronide; 6-hydroxy-fluvastatin; 6-hydroxy-fluvastatin-glucuronide; 7-beta-OH-gliclazide; 7-beta-OH-gliclazide-glucuronide; 7-Dehydrochenodeoxycholate; 3alpha,12alpha-Dihydroxy-7-oxo-5beta-cholanate; 7-hydroxy-Efavirenz; 7-hydroxy-Efavirenz Glucuronide; 8,14-Dihydroxyefavirenz; 8,14-Dihydroxyefavirenz Glucuronide; 8-hydroxy-Efavirenz; 8-hydroxy-Efavirenz Glucuronide; chenodeoxycholate; L-cysteate(1-); N-Hydroxylated Phenacetin; N-Hydroxylated Phenacetin Glucuronide; R-6-Hydroxywarfarin; R-6-Hydroxywarfarin Glucuronate; R-7-Hydroxywarfarin; R-7-Hydroxy Warfarin Glucuronate; R-8-Hydroxywarfarin; R-8-Hydroxywarfarin Glucuronate; S-4-Hydroxywarfarin; S-4-Hydroxywarfarin Glucuronate; S-6-Hydroxywarfarin; S-6-Hydroxywarfarin Glucuronate; Acetate; N-Acetyl-5-Aminosalicylic Acid; Acetyl 4-Aminobenzoylglycine; Acetyl 4-Aminobenzoylglycine Glucuronide; Acetoacetate; Acetaldehyde; N-acetyl-D-glucosamine; N-Acetylisoniazid; acetaminophen/ paracetamol; Acetaminophen Glucuronide; Acetaminophen glucuronide; Adenosine; Adenosylcobalamin; 2-Oxoglutarate; D-alanine; L-alanine; L-alanyl-L-aspartate; L-alanyl-L-glutamine; L-alanyl-L-glutamate; L-alanylglycine; L-alanyl-L-histidine; L-alanyl-L-leucine; L-alanyl-L-threonine; Allantoin; 4-Hydroxyalprazolam; 4-Hydroxyalprazolam Glucuronide; Alpha-Hydroxyalprazolam; Alpha-Hydroxyalprazolam Glucuronide; Desmethylalfentanil (AM14); Desmethylalfentanil Glucuronide (AM14 Glucuronide); AM1c (cyclosporine); AM1c-glucuronide (cyclosporine); N-(4-Hydroxyphenyl)Propanamide (AM5); N-(4-Hydroxyphenyl)Propanamide Glucuronide (AM5 Glucuronide); Desmethylnoralfentanil (AM6); Desmethylnoralfentanil Glucuronide (AM6 Glucuronide); Amiodarone; Carboxylamiodarone (M12); Carboxylamiodarone Glucuronide (M19); Amiodarone Glucuronide (M16); 4-Aminobenzoylglycine; 4-Aminobenzoylglycine Glucuronide; Oxidation Product Of M3 M6; Amantadine M6 Glucuronide; L-arabinose; Arbutin; L-arginine; L-asparagine; L-aspartate; atorvastatin-acid; atorvastatin-acyl-glucuronide / G2; atorvastatin-ether-glucuronide -G1; atorvastatin-lactone; atorvastatin-lactone-ether-glucuronide / G3; (Bis-(P-Hydroxyphenyl)-Pyridyl-2-Methane; Bis-(P-Hydroxy-Phenyl)-Pyridyl-2-Methane Glucuronide; BILR 355; BILR M10; BILR M12; BILR M14; BILR M15; BILR M16; BILR M7; Bosentan; Bosentan Glucuronide; Biotin.
Boundary reactions, extracellular space, both ways: Butyrate; butanesulfonate; benzoate; Benzoic Acid Glucuronide; Benzamide; calcium(2+); S-carboxy ibuprofen; S-carboxy ibuprofen glucuronide; Cob(I)alamin; Cob(II)alamin; Carbamazepine; Carbamazepine Glucuronide; Cadmium; CD6168; CD6168 Glucuronide; cellobiose; L-cysteinylglycine; Chloramphenicol; Chloramphenicol 3-Glucuronide; Choline; Cholate; Citrate; Chloride; Celecoxib; Carboxycelecoxib; Carboxycelecoxib Glucuronide; Celecoxib Glucuronide; Clopidogrel Carboxylic Acid; Clopidogrel Acyl-Beta-D-Glucuronide; Carbon dioxide; Co2+; L-Carnitine; cerivastatin-M1; cerivastatin-M23; cytosine; crotonobetaine; Cu2+; cerivastatin-M1-glucuronide; cerivastatin-M23-glucuronide; Cytidine; Deaminated Amiodarone (M5); Deaminated Amiodarone Glucuronide (M14); 2-deoxyadenosine; Diclofenac; Diclofenac Acyl Glucuronide; deoxycholic acid; Deoxycytidine; Di-N-Desethylamiodarone (DDEA); Di-N-Desethylamiodarone Glucuronide Conjugate (DDEA_Glc); Desmethylastemizole; Desmethylastemozole Glucuronide; Gemcitabine; 2,2-Difluorodeoxyuridine; glycochenodeoxycholate; Deoxyguanosine; 5,6-Dihydro-5-fluorouracil; Digoxin; Digoxin 16-Glucuronide; Deoxyinosine; Deleobuvir; Deleobuvir Glucuronide; Dimethylamine; Dimethyl sulfide; Dimethyl sulfoxide; 5-O-Desmethyl Donepezil; 6-O-Desmethyldonepezil; Donepezil Metabolite M11; Donepezil Metabolite M12; Donepezil Metabolite M13; Donepezil Metabolite M14; Donepezil Metabolite M9; Etravarine Dihydroxylated (M4, M5, M6); Etravarine Dihydroxylated Glucuronide; Dihydroxyvoriconazole; Dihydroxyvoriconazole Glucuronide; 2-deoxy-D-ribose; Deoxyuridine; Dextrorphan; Dextrorphan O-Glucuronide; Efavirenz; Efavirenz Glucuronide; Eltrombopag; Eltrombopag Glucuronide (M2); Eltrombopag M3 (Glucuronide Conjugate); Eltrombopag M4 (Glucuronide Conjugate); Estradiol c; 17beta-estradiol 3-glucosiduronic acid; Estriol c; 16-Glucuronide-estriol; Estrone cytosol; estrone 3-glucosiduronic acid; Ethanolamine; ethanesulfonate; Ethanol; Ezetimibe; Ezetimibe Glucuronide; formaldehyde; 5-Fluorocytosine; Fe2+; Fe3+; Ferrichrome; Folate; Formate; D-Fructose; D-Fructuronate; L-Fucose 1-phosphate; Fumarate; fluvastatin; fluvstatin-glucuronide; des-isopropyl-dihydro-fluvastatin-tetranor; des-isopropyl-dihydro-fluvastatin-tetranor-glucuronide; D-Glucose 6-phosphate; D-Galactose; D-Galactarate; D-Galactonate; galactitol; D-Galacturonate; D-Glucosamine; gamma-butyrobetaine; glycocholate; glucuronide-conjugate of 3-methoxy-acetaminophen; D-glucose; D-gluconate; D-glucarate(2-); D-glucuronate; L-glutamine; Galantamine; Galantamine Glucuronide; L-glutamate; Glycine; Glycyl-L-asparagine; Glycyl-L-aspartate; glycine betaine; Glycerol; Glycerol 3-phosphate; glycolate; Gly-Cys; Glycyl-L-glutamine; Glycyl-L-glutamate; Glycylleucine; Glycyl-L-methionine; Glycylphenylalanine; Glycylproline; Glycyl-L-tyrosine; Gemfibrozil; Gemfibrozil 1-O-Beta-Glucuronide; Gemfibrozil M1 (4-Ring Hydroxylated Metabolite); Gemfibrozil M2 (Benzyl Alcohol Metabolite); Gemfibrozil M3 (Benzoic Acid Metabolite); M3 Glucuronide.
Boundary reactions, extracellular space, both ways: M2 Glucuronide; M1 Glucuronide; Guanosine; glucuronide-thiomethyl-acetaminophen conjugate; proton; Hydrogen; Water; Hexadecanoate (n-C16:0); hexanesulfonate; Hg2+; L-histidine; Hesperetin; Hesperetin 3,7-Diglucuronide; Hesperetin 3-O-Glucuronide (Aglycone Of Hesperidin); Hesperetin 3-O-Sulfate; Hesperetin 3-O-Glucuronide 7-Sulfate; Hesperetin 7-O-Glucuronide (Aglycone Of Hesperidin); Hesperetin 7-O-Sulfate; Hesperetin 7-O-Glucuronide 3-Sulfate; Hypoxanthine; ibuprofen-S; ibuprofen acyl glucuronide; L-Idonate; L-isoleucine; Indomethacin; Indomethacin Glucuronide; indole-3-acetate; Indole; Inosine; Indinavir; Indanyl Glucuronide M1; Isethionic acid; Isoniazid; Isosorbide 5-Mononitrate; Isosorbide 5-Mononitrate 2-Beta-D-Glucuronide; potassium; Ketoprofen (2-(3-Benzoylphenyl)Propionic Acid); Ketoprofen Glucuronide; D-lactate; L-lactate; Lactulose; Lactose; L-leucine; Losartan-E3174/ losartan-M6; Losartan; Losartan-N1-glucuronide; Losartan-M4 (glucuronide derivative); Losartan-N2-glucuronide / Losartan-M7; L-lysine; L-malate; Maltose; Maltohexaose; maltotriose; D-Mannose; D-Mannose 6-phosphate; mannotriose (beta-1,4); Midazolam; Midazolam Glucuronide; Midazolam-Glucuronide; methanol; D-Methionine; L-methionine; L-methionyl-L-alanine; L-methionine-R-sulfoxide; L-Methionine Sulfoxide; magnesium; Misonidazole; Misonidazole Glucuronide; Mn2+; D-Mannitol; 3-(n-Morpholino)Propanesulfonic Acid; Menaquinone 7; Menaquinone 8; Morphine; Morphine 3-Glucuronide; Morphine 6-Glucuronide; methanesulfonate; Metronidazole; Metronidazole Beta-D-Glucuronide; Sodium; Nicotinate; Nicotinamide; Ammonium; NMN; Nitrite; Nitrate; Nisoldipine (M5); Nisoldipine (M5) Glucuronide; Norverapamil; Norverapamil Glucuronide; O2; octadecanoate (n-C18:0); O-Desmethylepigalantamine; O-Desmethylepigalantamine Glucuronide; O-Desmethylgalantamine; O-Desmethylgalantamine Glucuronide; Etravarine Monohydroxylated (M1, M2, M3); Etravarine Monohydroxylated Glucuronide (M7); P-Hydroxyphenobarbital; Phenobarbital O-Glucuronide; Ornithine; oxalate(2-); phenylacetate; Lead; p-Cresol; L-phenylalanine; Protoheme; p-hydroxyphenylpropionic acid; 3-(3-Hydroxyphenyl)Propionate Glucuronide; Phenacetin Glucuronide; hydrogenphosphate; Pimelate; (R)-Pantothenate; Propionate; Diphosphate; Phenylpropanoate; L-proline; Probenecid; Probenecid Acyl Beta-D-Glucuronide; Prontosil; Prontosil Glucuronide; Propranolol; Propranolol Glucuronide; Paroxetine Mi; Paroxetine Mii; Paroxetine Mii Glucuronide; Paroxetine Mi Glucuronide; Putrescine; pitavastatin; pitavastatin-glucuronide; pravastatin; pravastatin glucuronide; Pyridoxamine; Pyridoxal; Pyridoxine; R406; Lactam N-Glucuronide Of R406; R529; Glucuronide R529; R788 (Fostamatinib); Regorafenib; regorafenib-N-ß-glucuronide; Repaglinide; Repaglinide Acyl-Beta-D-Glucuronide; D-ribose; Riboflavin; L-Rhamnose; SKF 104557 (N-Despropyl Ropinirole); SKF 104557 Carbamyl Glucuronide; SKF 96990.
Boundary reactions, extracellular space, both ways: SKF 96990 Glucuronide; Hydroxy Ropinirole; SKF 89124 Glucuronide; rosuvastatin; rosuvastatin-glucuronide; Salicin; Sb-611855 (Intermediate Of M3); Sb_Y (Intermediate Of M4); D-glucitol; SCH 488128; SCH 57871; SCH 57871 Glucuronide; selenate; selenite; D-serine; L-serine; Nw 1689 (N-Dealkylated Safinamide); Nw 1689 Acyl Glucuronide; Sulfathiazole; Sulfathiazole Glucuronide; Siroheme; simvastatin-acyl-glucuronide; 2-Sulfamoylacetylphenol; 2-Sulfamoylacetylphenol Glucuronide; simvastatin dihydroxy acid form; SN-38; SN38 glucuronide; sulfate; Spermidine; Sulfinpyrazone; Sulfinpyrazone Glucuronide; Sulfinpyrazone Sulfone; Sulfinpyrazone Sulfone Glucuronide; Sitagliptin; Sitagliptin M3 (Ether Glucuronide Conjugate Of A Hydroxylated Derivative); Sitagliptin M4 (N-Carbomyl Glucuronide Conjugate); Stachyose; Succinate; Sucrose; sulfoacetate; D-Tagaturonate; N-(2-Methyl-3-Chlorophenyl)-Anthranilic Acid; Taurine; taurocholate; taurochenodeoxycholate; Taurodeoxycholic acid; Troglitazone; Troglitazone Glucuronide; 5,6,7,8-Tetrahydrofolate; Thiamin; L-threonine; thiomethyl-sulphoxide-conjugate-acetaminophen; Thymidine; Tolfenamic Acid; Tolfenamic Acid 1A; Tolfenamic Acid 1B; Tolfenamic Acid 1X; Tolfenamic Acid 2; Tolfenamic Acid 2A; Tolfenamic Acid 3; Tolfenamic Acid 4; N-(2-Hydroxymethyl-3-Chlorophenyl)-Anthranilic Acid; N-(2-Hydroxymethyl-3-Chloro-4-Hydroxyphenyl)-Anthranilic Acid; N-(2-Formyl-3-Chlorophenyl) Anthranilic Acid; N-(2-Methyl-3- Chloro-4-Hydroxyphenyl)-Anthranilic Acid; Tolfenamic Acid M4A; N-(2-Methyl-3-Chloro-5-Hydroxyphenyl)-Anthranilic Acid; Tolfenamic Acid M5A; Tolfenamic Acid M5B; N-(2-Carboxy-3-Chlorophenyl)-Anthranilic Acid; N-(2-Methyl-3-Chloro-4-Metoxyphenyl)-Anthranilic Acid; Telmisartan; Telmisartan Glucuronide; trimethylamine; thiomethyl-conjugate-acetaminophen; Trimethylamine N-oxide; Tolcapone; Tolcapone N-Acetyl Amino Metabolite; Tolcapone N-Acetyl Amino Glucuronide; Tolcapone Amine Derivative; Tolcapone Amine Glucuronide; Tolcapone 3-Beta-D-Glucuronide; Tempol 1-O-Glucuronide And 4-O-Glucoside; Tempol 4-O-Glucoside; Tempol 4-O-Glucuronide; Tempol Hydroxylamine; Trehalose; L-tryptophan; thiomethyl-sulphoxide-acetaminophen-glucuronide; thiosulfate(2-); tetradecanoate (n-C14:0); L-tyrosine; uracil; Uridine; L-valine; Xanthine; xanthosine; aldehydo-D-xylose; Zinc.

Genes: A1SQ_RS15725, WP_001281253.1, A1SQ_RS09875, A1SQ_RS01090, A1SQ_RS02155, WP_000059111.1, WP_001304419.1, A1SQ_RS14400, A1SQ_RS05535, A1SQ_RS18930, A1SQ_RS02160, A1SQ_RS05620, WP_000918851.1, A1SQ_RS05350, WP_000761791.1, A1SQ_RS02505, A1SQ_RS09095, A1SQ_RS20210, A1SQ_RS02170, WP_001298010.1, A1SQ_RS17845, A1SQ_RS00415, WP_000126681.1, A1SQ_RS23330, A1SQ_RS01485, WP_001588501.1, WP_000290818.1, A1SQ_RS20190, A1SQ_RS15775, A1SQ_RS04185, A1SQ_RS04235, A1SQ_RS22250, A1SQ_RS04925, A1SQ_RS02600, A1SQ_RS16615, A1SQ_RS11985, A1SQ_RS12740, A1SQ_RS21005, A1SQ_RS04225, A1SQ_RS03895, A1SQ_RS04260, A1SQ_RS04280, A1SQ_RS04255, A1SQ_RS04285, A1SQ_RS00125, A1SQ_RS08220, A1SQ_RS05355, A1SQ_RS04640, A1SQ_RS19740, A1SQ_RS04295, A1SQ_RS12730, A1SQ_RS04190, A1SQ_RS04820, A1SQ_RS02605, A1SQ_RS04200, A1SQ_RS04215, A1SQ_RS04245, A1SQ_RS04250, A1SQ_RS04220, A1SQ_RS04825, A1SQ_RS09150, A1SQ_RS04240, A1SQ_RS22935, A1SQ_RS06670, A1SQ_RS04230, A1SQ_RS04210, A1SQ_RS12725, A1SQ_RS04305, A1SQ_RS04270, A1SQ_RS04310, A1SQ_RS04275, A1SQ_RS04085, A1SQ_RS04300, A1SQ_RS20285, A1SQ_RS04205, A1SQ_RS04195, A1SQ_RS12720, A1SQ_RS04265, A1SQ_RS22260, A1SQ_RS02960, A1SQ_RS21015, A1SQ_RS07680, A1SQ_RS02955, A1SQ_RS04080, A1SQ_RS12035, A1SQ_RS02150, A1SQ_RS16450, A1SQ_RS18645, A1SQ_RS12735, A1SQ_RS17835, A1SQ_RS00410, A1SQ_RS19735, A1SQ_RS21965, A1SQ_RS08670, A1SQ_RS00130, A1SQ_RS04355, WP_000004421.1, A1SQ_RS10445, A1SQ_RS00120, A1SQ_RS22245, A1SQ_RS08235, A1SQ_RS04320, A1SQ_RS04635, A1SQ_RS13115, A1SQ_RS00115, A1SQ_RS05345, WP_000437380.1, WP_000239730.1, A1SQ_RS02145, WP_001031057.1, A1SQ_RS04905, A1SQ_RS09425, A1SQ_RS05400, A1SQ_RS04315, A1SQ_RS08230, A1SQ_RS00110, A1SQ_RS08435